Organism: Mus musculus
Category: Metabolic
Propagated by homology from PW025072

## Summary
A triglyceride (TG, triacylglycerol, TAG, or triacylglyceride) is an ester derived from glycerol and three fatty acids. Triglycerides are the main constituents of body fat in humans and other animals, as well as vegetable fat. They are also present in the blood to enable the bidirectional transference of adipose fat and blood glucose from the liver, and are a major component of human skin oils. (Wikipedia) De novo biosynthesis of triglycerides is also known as the phosphatidic acid pathway, and it is mainly associated with the liver and adipose tissue. All membrane-localized enzymes are coloured dark green in the image. First, dihydroxyacetone phosphate (or glycerone phosphate) from glycolysis is used by the cytosolic enzyme glycerol-3-phosphate dehydrogenase [NAD(+)] to synthesize sn-glycerol 3-phosphate. Second, the mitochondrial outer membrane enzyme glycerol-3-phosphate acyltransferase esterifies an acyl-group to the sn-1 position of sn-glycerol 3-phosphate to form 1-acyl-sn-glycerol 3-phosphate (lysophosphatidic acid or LPA). The next three steps are localized to the endoplasmic reticulum membrane. The enzyme 1-acyl-sn-glycerol-3-phosphate acyltransferase converts LPA into phosphatidic acid (1,2-diacyl-sn-glycerol 3-phosphate) by esterifying an acyl-group to the sn-2 position of the glycerol backbone. Next, magnesium-dependent phosphatidate phosphatase catalyzes the conversion of phosphatidic acid into diacylglycerol. Last, the enzyme diacylglycerol O-acyltransferase synthesizes triacylglycerol from diacylglycerol and a fatty acyl-CoA.

## Proteins
Glycerol-3-phosphate dehydrogenase [NAD(+)], cytoplasmic (Gpd1, P13707); Glycerol-3-phosphate dehydrogenase [NAD(+)], cytoplasmic (Gpd1, Q5DTS5); Glycerol-3-phosphate acyltransferase; 1-acyl-sn-glycerol-3-phosphate acyltransferase

## Genes in the diagram
Gpam, Agpat1, Lpin1, Dgat1

## Metabolites
Coenzyme A; DG(18:2(9Z,12Z)/24:0/0:0); Dihydroxyacetone phosphate; Glycerol 3-phosphate; Hydrogen Ion; Linoleoyl-CoA; LysoPA(18:2(9Z,12Z)/0:0); NAD; NADH; PA(18:2(9Z,12Z)/24:0); Phosphate; Stearidonoyl-CoA; Tetracosanoyl-CoA  ; TG(18:2(9Z,12Z)/24:0/18:4(6Z,9Z,12Z,15Z)); Water

## Reactions among these elements
1. Dihydroxyacetone phosphate + NADH => Glycerol 3-phosphate + NAD; catalysed by Glycerol-3-phosphate dehydrogenase [NAD(+)], cytoplasmic (Gpd1)
2. Linoleoyl-CoA + Glycerol 3-phosphate => Coenzyme A + LysoPA(18:2(9Z,12Z)/0:0); catalysed by Glycerol-3-phosphate acyltransferase (Gpam), glycerol-3-phosphate acyltransferase
3. LysoPA(18:2(9Z,12Z)/0:0) + Tetracosanoyl-CoA   => Coenzyme A + PA(18:2(9Z,12Z)/24:0); catalysed by 1-Acyl-sn-glycerol-3-phosphate acyltransferase (Agpat2)
4. PA(18:2(9Z,12Z)/24:0) + Water => DG(18:2(9Z,12Z)/24:0/0:0) + Phosphate; catalysed by Phosphatidate phosphatase (Lpin1)
5. DG(18:2(9Z,12Z)/24:0/0:0) + Stearidonoyl-CoA => TG(18:2(9Z,12Z)/24:0/18:4(6Z,9Z,12Z,15Z)) + Coenzyme A; catalysed by Diacylglycerol O-acyltransferase

Pathway: De Novo Triacylglycerol Biosynthesis TG(18:2(9Z,12Z)/24:0/18:4(6Z,9Z,12Z,15Z)) (PW139186)